A KEGG organism pathway
Organism: Pseudomonas monsensis (Prokaryotes > Bacteria > other Gammaproteobacteria > Pseudomonas) (part 2 of 9)
Projected from a reference pathway through KEGG orthologs, so not all of it need apply to this organism.

Reaction sequence 6:
(1) beta-D-Glucose 6-phosphate <=> D-Glucono-1,5-lactone 6-phosphate. beta-D-Glucose 6-phosphate + NADP+ <=> D-Glucono-1,5-lactone 6-phosphate + NADPH + H+ (R02736, EC 1.1.1.363, 1.1.1.49). Catalysed by glucose-6-phosphate 1-dehydrogenase: zwf (HV782_015810), zwf (HV782_022285). Alternatively: beta-D-Glucose 6-phosphate + NAD+ <=> D-Glucono-1,5-lactone 6-phosphate + NADH + H+ (R10907, EC 1.1.1.363). Catalysed by glucose-6-phosphate 1-dehydrogenase: zwf.
(2) D-Glucono-1,5-lactone 6-phosphate <=> 6-Phospho-D-gluconate. D-Glucono-1,5-lactone 6-phosphate + H2O <=> 6-Phospho-D-gluconate (R02035, EC 3.1.1.31). Catalysed by 6-phosphogluconolactonase: pgl (HV782_022280); 6-phosphogluconolactonase: HV782_012950.
(3) 6-Phospho-D-gluconate <=> D-Ribulose 5-phosphate. 6-Phospho-D-gluconate + NADP+ <=> D-Ribulose 5-phosphate + CO2 + NADPH + H+ (R01528, EC 1.1.1.44). Catalysed by 6-phosphogluconate dehydrogenase: gnd (HV782_015815). Alternatively: 6-Phospho-D-gluconate + NAD+ <=> D-Ribulose 5-phosphate + CO2 + NADH + H+ (R10221, EC 1.1.1.343). Catalysed by 6-phosphogluconate dehydrogenase: gnd.
(4) D-Ribulose 5-phosphate <=> D-Xylulose 5-phosphate (R01529, EC 5.1.3.1). Catalysed by ribulose-phosphate 3-epimerase: rpe (HV782_026450).
(5) From the product of step 3: D-Ribulose 5-phosphate <=> D-Ribose 5-phosphate. D-Ribose 5-phosphate <=> D-Ribulose 5-phosphate (R01056, EC 5.3.1.6). Catalysed by ribose 5-phosphate isomerase A: rpiA (HV782_027730).
(6) D-Ribose 5-phosphate + D-Xylulose 5-phosphate <=> Sedoheptulose 7-phosphate + D-Glyceraldehyde 3-phosphate. Sedoheptulose 7-phosphate + D-Glyceraldehyde 3-phosphate <=> D-Ribose 5-phosphate + D-Xylulose 5-phosphate (R01641, EC 2.2.1.1). Catalysed by transketolase: tkt (HV782_027165).
(7) Sedoheptulose 7-phosphate + D-Glyceraldehyde 3-phosphate <=> D-Erythrose 4-phosphate + D-Fructose 6-phosphate (R08575, EC 2.2.1.2). Catalysed by transaldolase: tal (HV782_019665).
(8) D-Erythrose 4-phosphate + D-Xylulose 5-phosphate <=> D-Fructose 6-phosphate + D-Glyceraldehyde 3-phosphate. D-Fructose 6-phosphate + D-Glyceraldehyde 3-phosphate <=> D-Erythrose 4-phosphate + D-Xylulose 5-phosphate (R01067, EC 2.2.1.1). Catalysed by transketolase: tkt.
(9) D-Fructose 6-phosphate <=> alpha-D-Glucose 6-phosphate. alpha-D-Glucose 6-phosphate <=> D-Fructose 6-phosphate (R13199, EC 5.3.1.9). Catalysed by glucose-6-phosphate isomerase: pgi (HV782_024815).
(10) alpha-D-Glucose 6-phosphate <=> beta-D-Glucose 6-phosphate (R02739, EC 5.1.3.15, 5.3.1.9). Catalysed by glucose-6-phosphate 1-epimerase: HV782_000550; glucose-6-phosphate isomerase: pgi.

Reaction sequence 7:
(1) Pyruvate <=> (S)-2-Acetolactate. (S)-2-Acetolactate + CO2 <=> 2 Pyruvate (R00226, EC 2.2.1.6). Catalysed by acetolactate synthase I/II/III large subunit: HV782_022865, HV782_024685; acetolactate synthase I/III small subunit: ilvN (HV782_024680).
(2) (S)-2-Acetolactate <=> 3-Hydroxy-3-methyl-2-oxobutanoic acid (R05071, EC 1.1.1.86). Catalysed by ketol-acid reductoisomerase: ilvC (HV782_024675).
(3) 3-Hydroxy-3-methyl-2-oxobutanoic acid => (R)-2,3-Dihydroxy-3-methylbutanoate. (R)-2,3-Dihydroxy-3-methylbutanoate + NADP+ <=> 3-Hydroxy-3-methyl-2-oxobutanoic acid + NADPH + H+ (R04440, EC 1.1.1.86). Catalysed by ketol-acid reductoisomerase: ilvC.
  Alternative to steps 2-3: (S)-2-Acetolactate => (R)-2,3-Dihydroxy-3-methylbutanoate. (R)-2,3-Dihydroxy-3-methylbutanoate + NADP+ <=> (S)-2-Acetolactate + NADPH + H+ (R04439, EC 1.1.1.86). Catalysed by ketol-acid reductoisomerase: ilvC.
(4) (R)-2,3-Dihydroxy-3-methylbutanoate <=> 3-Methyl-2-oxobutanoic acid. (R)-2,3-Dihydroxy-3-methylbutanoate <=> 3-Methyl-2-oxobutanoic acid + H2O (R04441, EC 4.2.1.9). Catalysed by dihydroxy-acid dehydratase: ilvD (HV782_027610).
(5) 3-Methyl-2-oxobutanoic acid <=> L-Valine. L-Valine + 2-Oxoglutarate <=> 3-Methyl-2-oxobutanoic acid + L-Glutamate (R01214, EC 2.6.1.42). Catalysed by branched-chain amino acid aminotransferase: HV782_017970.
(6) New starting compound: 2-Oxobutanoate <=> (S)-2-Aceto-2-hydroxybutanoate. Pyruvate + 2-Oxobutanoate <=> (S)-2-Aceto-2-hydroxybutanoate + CO2 (R08648, EC 2.2.1.6). Catalysed by acetolactate synthase I/II/III large subunit: HV782_022865, HV782_024685; acetolactate synthase I/III small subunit: ilvN.
(7) (S)-2-Aceto-2-hydroxybutanoate <=> (R)-3-Hydroxy-3-methyl-2-oxopentanoate (R05069, EC 1.1.1.86). Catalysed by ketol-acid reductoisomerase: ilvC.
(8) (R)-3-Hydroxy-3-methyl-2-oxopentanoate => (R)-2,3-Dihydroxy-3-methylpentanoate. (R)-2,3-Dihydroxy-3-methylpentanoate + NADP+ <=> (R)-3-Hydroxy-3-methyl-2-oxopentanoate + NADPH + H+ (R05068, EC 1.1.1.86). Catalysed by ketol-acid reductoisomerase: ilvC.
(9) (R)-2,3-Dihydroxy-3-methylpentanoate <=> (S)-3-Methyl-2-oxopentanoic acid. (R)-2,3-Dihydroxy-3-methylpentanoate <=> (S)-3-Methyl-2-oxopentanoic acid + H2O (R05070, EC 4.2.1.9). Catalysed by dihydroxy-acid dehydratase: ilvD.
(10) (S)-3-Methyl-2-oxopentanoic acid <=> L-Isoleucine. L-Isoleucine + 2-Oxoglutarate <=> (S)-3-Methyl-2-oxopentanoic acid + L-Glutamate (R02199, EC 2.6.1.42). Catalysed by branched-chain amino acid aminotransferase: HV782_017970.

Reaction sequence 8:
(1) L-Glutamate <=> L-Glutamyl-tRNA(Glu). tRNA(Glu) + L-Glutamate + ATP <=> L-Glutamyl-tRNA(Glu) + Diphosphate + AMP (R05578, EC 6.1.1.17). Catalysed by glutamyl-tRNA synthetase: gltX (HV782_010625).
(2) L-Glutamyl-tRNA(Glu) <=> (S)-4-Amino-5-oxopentanoate. L-Glutamyl-tRNA(Glu) + NADPH + H+ <=> (S)-4-Amino-5-oxopentanoate + tRNA(Glu) + NADP+ (R04109, EC 1.2.1.70). Catalysed by glutamyl-tRNA reductase: hemA (HV782_024460).
(3) (S)-4-Amino-5-oxopentanoate <=> 5-Aminolevulinate. 5-Aminolevulinate <=> (S)-4-Amino-5-oxopentanoate (R02272, EC 5.4.3.8). Catalysed by glutamate-1-semialdehyde 2,1-aminomutase: hemL (HV782_025525).
(4) 5-Aminolevulinate <=> Porphobilinogen. 2 5-Aminolevulinate <=> Porphobilinogen + 2 H2O (R00036, EC 4.2.1.24). Catalysed by porphobilinogen synthase: hemB (HV782_019225), hemB (HV782_028125).
(5) Porphobilinogen <=> Hydroxymethylbilane. 4 Porphobilinogen + H2O <=> Hydroxymethylbilane + 4 Ammonia (R00084, EC 2.5.1.61). Catalysed by hydroxymethylbilane synthase: hemC (HV782_028235).
(6) Hydroxymethylbilane <=> Uroporphyrinogen III. Hydroxymethylbilane <=> Uroporphyrinogen III + H2O (R03165, EC 4.2.1.75). Catalysed by uroporphyrinogen-III synthase: HV782_028230.
(7) Uroporphyrinogen III <=> Coproporphyrinogen III. Uroporphyrinogen III <=> Coproporphyrinogen III + 4 CO2 (R03197, EC 4.1.1.37). Catalysed by uroporphyrinogen decarboxylase: hemE (HV782_003115).
(8) Coproporphyrinogen III <=> Protoporphyrinogen IX. Coproporphyrinogen III + Oxygen <=> Protoporphyrinogen IX + 2 CO2 + 2 H2O (R03220, EC 1.3.3.3). Catalysed by coproporphyrinogen III oxidase: hemF (HV782_001145). Alternatively: Coproporphyrinogen III + 2 S-Adenosyl-L-methionine <=> Protoporphyrinogen IX + 2 CO2 + 2 L-Methionine + 2 5'-Deoxyadenosine (R06895, EC 1.3.98.3). Catalysed by oxygen-independent coproporphyrinogen III oxidase: hemN (HV782_010260).
(9) Protoporphyrinogen IX <=> Protoporphyrin. Protoporphyrinogen IX + 3 Acceptor <=> Protoporphyrin + 3 Reduced acceptor (R12605, EC 1.3.99.-). Catalysed by protoporphyrinogen IX oxidase: hemJ (HV782_026370).
(10) Protoporphyrin <=> Heme. Protoporphyrin + Fe2+ <=> Heme + 2 H+ (R00310, EC 4.98.1.1). Catalysed by protoporphyrin/coproporphyrin ferrochelatase: hemH (HV782_024365).

Reaction sequence 9 (genes listed for only part of it):
(1) L-Methionine <=> S-Adenosyl-L-methionine. Orthophosphate + Diphosphate + S-Adenosyl-L-methionine <=> ATP + L-Methionine + H2O (R00177, EC 2.5.1.6). Catalysed by S-adenosylmethionine synthetase: metK (HV782_027175).
(2) S-Adenosyl-L-methionine <=> S-Adenosylmethioninamine. S-Adenosyl-L-methionine + H+ <=> S-Adenosylmethioninamine + CO2 (R00178, EC 4.1.1.50). Catalysed by S-adenosylmethionine decarboxylase: speD (HV782_026400).
(3) S-Adenosylmethioninamine <=> 5'-Methylthioadenosine. S-Adenosylmethioninamine + Putrescine <=> 5'-Methylthioadenosine + Spermidine (R01920, EC 2.5.1.16). Catalysed by spermidine synthase: speE (HV782_009740).
(4) 5'-Methylthioadenosine <=> 5-Methylthio-D-ribose. Reaction R01401. No gene is listed for this step.
(5) 5-Methylthio-D-ribose <=> S-Methyl-5-thio-D-ribose 1-phosphate. Reaction R04143. No gene is listed for this step.
  Alternative to steps 4-5: 5'-Methylthioadenosine <=> S-Methyl-5-thio-D-ribose 1-phosphate. 5'-Methylthioadenosine + Orthophosphate <=> Adenine + S-Methyl-5-thio-D-ribose 1-phosphate (R01402, EC 2.4.2.28). Catalysed by purine-nucleoside/S-methyl-5'-thioadenosine phosphorylase / adenosine deaminase: pgeF (HV782_024950).
(6) S-Methyl-5-thio-D-ribose 1-phosphate <=> S-Methyl-5-thio-D-ribulose 1-phosphate (R04420, EC 5.3.1.23). Catalysed by methylthioribose-1-phosphate isomerase: mtnA (HV782_020830).
(7) S-Methyl-5-thio-D-ribulose 1-phosphate <=> 2,3-Diketo-5-methylthiopentyl-1-phosphate. S-Methyl-5-thio-D-ribulose 1-phosphate <=> 2,3-Diketo-5-methylthiopentyl-1-phosphate + H2O (R07392, EC 4.2.1.109). Catalysed by methylthioribulose-1-phosphate dehydratase: HV782_009700.
(8) 2,3-Diketo-5-methylthiopentyl-1-phosphate <=> 2-Hydroxy-3-keto-5-methylthiopentenyl-1-phosphate. Reaction R07393. No gene is listed for this step.
(9) 2-Hydroxy-3-keto-5-methylthiopentenyl-1-phosphate <=> 1,2-Dihydroxy-5-(methylthio)pent-1-en-3-one. 2-Hydroxy-3-keto-5-methylthiopentenyl-1-phosphate + H2O <=> 1,2-Dihydroxy-5-(methylthio)pent-1-en-3-one + Orthophosphate (R07394, EC 3.1.3.87). Catalysed by 2-hydroxy-3-keto-5-methylthiopentenyl-1-phosphate phosphatase: HV782_023305.
  Alternative to steps 8-9: 2,3-Diketo-5-methylthiopentyl-1-phosphate <=> 1,2-Dihydroxy-5-(methylthio)pent-1-en-3-one. 2,3-Diketo-5-methylthiopentyl-1-phosphate + H2O <=> 1,2-Dihydroxy-5-(methylthio)pent-1-en-3-one + Orthophosphate (R07395, EC 3.1.3.77). Catalysed by enolase-phosphatase E1: mtnC (HV782_009710).
(10) 1,2-Dihydroxy-5-(methylthio)pent-1-en-3-one <=> 4-Methylthio-2-oxobutanoic acid. 1,2-Dihydroxy-5-(methylthio)pent-1-en-3-one + Oxygen <=> 4-Methylthio-2-oxobutanoic acid + Formate (R07364, EC 1.13.11.54). Catalysed by 1,2-dihydroxy-3-keto-5-methylthiopentene dioxygenase: HV782_009705.
(11) 4-Methylthio-2-oxobutanoic acid <=> L-Methionine. 4-Methylthio-2-oxobutanoic acid + L-Glutamate <=> L-Methionine + 2-Oxoglutarate (R07396, EC 2.6.1.57). Catalysed by aromatic-amino-acid transaminase: HV782_010605.

Reaction sequence 10:
(1) L-Aspartate <=> 4-Phospho-L-aspartate. ATP + L-Aspartate <=> ADP + 4-Phospho-L-aspartate (R00480, EC 2.7.2.4). Catalysed by aspartate kinase: HV782_021855.
(2) 4-Phospho-L-aspartate <=> L-Aspartate 4-semialdehyde. L-Aspartate 4-semialdehyde + Orthophosphate + NADP+ <=> 4-Phospho-L-aspartate + NADPH + H+ (R02291, EC 1.2.1.11). Catalysed by aspartate-semialdehyde dehydrogenase: asd (HV782_010720).
(3) L-Aspartate 4-semialdehyde <=> (2S,4S)-4-Hydroxy-2,3,4,5-tetrahydrodipicolinate. L-Aspartate 4-semialdehyde + Pyruvate <=> (2S,4S)-4-Hydroxy-2,3,4,5-tetrahydrodipicolinate + H2O (R10147, EC 4.3.3.7). Catalysed by 4-hydroxy-tetrahydrodipicolinate synthase: HV782_007555, dapA (HV782_007855), HV782_017110.
(4) (2S,4S)-4-Hydroxy-2,3,4,5-tetrahydrodipicolinate <=> 2,3,4,5-Tetrahydrodipicolinate. 2,3,4,5-Tetrahydrodipicolinate + NAD+ + H2O <=> (2S,4S)-4-Hydroxy-2,3,4,5-tetrahydrodipicolinate + NADH + H+ (R04198, EC 1.17.1.8). Catalysed by 4-hydroxy-tetrahydrodipicolinate reductase: dapB (HV782_004850). Alternatively: 2,3,4,5-Tetrahydrodipicolinate + NADP+ + H2O <=> (2S,4S)-4-Hydroxy-2,3,4,5-tetrahydrodipicolinate + NADPH + H+ (R04199, EC 1.17.1.8). Catalysed by 4-hydroxy-tetrahydrodipicolinate reductase: dapB.
(5) 2,3,4,5-Tetrahydrodipicolinate <=> N-Succinyl-2-L-amino-6-oxoheptanedioate. Succinyl-CoA + 2,3,4,5-Tetrahydrodipicolinate + H2O <=> CoA + N-Succinyl-2-L-amino-6-oxoheptanedioate (R04365, EC 2.3.1.117). Catalysed by 2,3,4,5-tetrahydropyridine-2,6-dicarboxylate N-succinyltransferase: dapD (HV782_006545).
(6) N-Succinyl-2-L-amino-6-oxoheptanedioate <=> N-Succinyl-LL-2,6-diaminoheptanedioate. N-Succinyl-LL-2,6-diaminoheptanedioate + 2-Oxoglutarate <=> N-Succinyl-2-L-amino-6-oxoheptanedioate + L-Glutamate (R04475, EC 2.6.1.17). Catalysed by acetylornithine/N-succinyldiaminopimelate aminotransferase: HV782_023840, HV782_026665; N-succinyldiaminopimelate aminotransferase: dapC (HV782_006560).
(7) N-Succinyl-LL-2,6-diaminoheptanedioate <=> LL-2,6-Diaminoheptanedioate. N-Succinyl-LL-2,6-diaminoheptanedioate + H2O <=> Succinate + LL-2,6-Diaminoheptanedioate (R02734, EC 3.5.1.18). Catalysed by succinyl-diaminopimelate desuccinylase: dapE (HV782_006520).
(8) LL-2,6-Diaminoheptanedioate <=> meso-2,6-Diaminoheptanedioate (R02735, EC 5.1.1.7). Catalysed by diaminopimelate epimerase: HV782_019380, dapF (HV782_028300).
(9) meso-2,6-Diaminoheptanedioate <=> L-Lysine. meso-2,6-Diaminoheptanedioate <=> L-Lysine + CO2 (R00451, EC 4.1.1.20). Catalysed by diaminopimelate decarboxylase: lysA (HV782_028295).

Reaction sequence 11:
(1) Cob(II)yrinate a,c diamide <=> Adenosyl cobyrinate a,c diamide. 2 ATP + 2 Cob(II)yrinate a,c diamide + [Reduced NADPH---hemoprotein reductase] <=> 2 Triphosphate + 2 Adenosyl cobyrinate a,c diamide + [Oxidized NADPH---hemoprotein reductase] (R12184, EC 2.5.1.17). Catalysed by cob(I)alamin adenosyltransferase: HV782_022595; cob(I)alamin adenosyltransferase: cobO (HV782_009230).
(2) Adenosyl cobyrinate a,c diamide <=> Adenosyl cobyrinate hexaamide. Adenosyl cobyrinate a,c diamide + 4 L-Glutamine + 4 ATP + 4 H2O <=> Adenosyl cobyrinate hexaamide + 4 L-Glutamate + 4 Orthophosphate + 4 ADP (R05225, EC 6.3.5.10). Catalysed by adenosylcobyric acid synthase: HV782_009255.
(3) Adenosyl cobyrinate hexaamide <=> Adenosyl cobinamide. ATP + Adenosyl cobyrinate hexaamide + (R)-1-Aminopropan-2-ol <=> ADP + Orthophosphate + Adenosyl cobinamide (R07302, EC 6.3.1.10). Catalysed by cobalamin biosynthesis protein CobC: cobD (HV782_009250); adenosylcobinamide-phosphate synthase: cbiB (HV782_009245).
(4) Adenosyl cobinamide <=> Adenosyl cobinamide phosphate. Adenosyl cobinamide + ATP <=> Adenosyl cobinamide phosphate + ADP (R05221, EC 2.7.1.156). Catalysed by adenosylcobinamide kinase / adenosylcobinamide-phosphate guanylyltransferase: cobU (HV782_009260). Alternatively: Adenosyl cobinamide + GTP <=> Adenosyl cobinamide phosphate + GDP (R06558, EC 2.7.1.156). Catalysed by adenosylcobinamide kinase / adenosylcobinamide-phosphate guanylyltransferase: cobU.
  Alternative to steps 3-4: Adenosyl cobyrinate hexaamide <=> Adenosyl cobinamide phosphate. Adenosyl cobyrinate hexaamide + D-1-Aminopropan-2-ol O-phosphate + ATP <=> Adenosyl cobinamide phosphate + ADP + Orthophosphate (R06529, EC 6.3.1.10). Catalysed by cobalamin biosynthesis protein CobC: cobD; adenosylcobinamide-phosphate synthase: cbiB.
(5) Adenosyl cobinamide phosphate <=> Adenosine-GDP-cobinamide. Adenosyl cobinamide phosphate + GTP <=> Adenosine-GDP-cobinamide + Diphosphate (R05222, EC 2.7.7.62). Catalysed by adenosylcobinamide kinase / adenosylcobinamide-phosphate guanylyltransferase: cobU.
(6) New starting compound: Dimethylbenzimidazole <=> N1-(5-Phospho-alpha-D-ribosyl)-5,6-dimethylbenzimidazole. Nicotinate D-ribonucleotide + Dimethylbenzimidazole <=> Nicotinate + N1-(5-Phospho-alpha-D-ribosyl)-5,6-dimethylbenzimidazole + H+ (R04148, EC 2.4.2.21). Catalysed by nicotinate-nucleotide--dimethylbenzimidazole phosphoribosyltransferase: cobT (HV782_009265).
(7) N1-(5-Phospho-alpha-D-ribosyl)-5,6-dimethylbenzimidazole <=> alpha-Ribazole. N1-(5-Phospho-alpha-D-ribosyl)-5,6-dimethylbenzimidazole + H2O <=> alpha-Ribazole + Orthophosphate (R04594, EC 3.1.3.73). Catalysed by alpha-ribazole phosphatase: HV782_009270.
(8) Adenosine-GDP-cobinamide + alpha-Ribazole <=> Cobamide coenzyme. Cobamide coenzyme + GMP <=> Adenosine-GDP-cobinamide + alpha-Ribazole (R05223, EC 2.7.8.26). Catalysed by adenosylcobinamide-GDP ribazoletransferase: HV782_009275.

Reaction sequence 12:
(1) Malonyl-[acyl-carrier protein] <=> Malonyl-[acp] methyl ester. S-Adenosyl-L-methionine + Malonyl-[acyl-carrier protein] <=> S-Adenosyl-L-homocysteine + Malonyl-[acp] methyl ester (R09543, EC 2.1.1.197). Catalysed by malonyl-CoA O-methyltransferase: bioC (HV782_026710).
(2) Malonyl-[acp] methyl ester <=> 3-Ketoglutaryl-[acp] methyl ester. Malonyl-[acp] methyl ester + Malonyl-[acyl-carrier protein] <=> 3-Ketoglutaryl-[acp] methyl ester + CO2 + Acyl-carrier protein (R10115, EC 2.3.1.179, 2.3.1.41). Catalysed by 3-oxoacyl-[acyl-carrier-protein] synthase I: fabB; 3-oxoacyl-[acyl-carrier-protein] synthase II: HV782_004555, fabF.
(3) 3-Ketoglutaryl-[acp] methyl ester <=> 3-Hydroxyglutaryl-[acp] methyl ester. 3-Ketoglutaryl-[acp] methyl ester + NADPH + H+ <=> 3-Hydroxyglutaryl-[acp] methyl ester + NADP+ (R10116, EC 1.1.1.100). Catalysed by 3-oxoacyl-[acyl-carrier protein] reductase: HV782_004270, HV782_004570, HV782_009940, HV782_014665, HV782_015045, fabG, HV782_023050.
(4) 3-Hydroxyglutaryl-[acp] methyl ester <=> Enoylglutaryl-[acp] methyl ester. 3-Hydroxyglutaryl-[acp] methyl ester <=> Enoylglutaryl-[acp] methyl ester + H2O (R10117, EC 4.2.1.59). Catalysed by 3-hydroxyacyl-[acyl-carrier-protein] dehydratase: fabZ.
(5) Enoylglutaryl-[acp] methyl ester <=> Glutaryl-[acp] methyl ester. Enoylglutaryl-[acp] methyl ester + NADPH + H+ <=> Glutaryl-[acp] methyl ester + NADP+ (R10118, EC 1.3.1.10). Catalysed by enoyl-[acyl-carrier protein] reductase I: HV782_017435.
(6) Glutaryl-[acp] methyl ester <=> 3-Ketopimeloyl-[acp] methyl ester. Glutaryl-[acp] methyl ester + Malonyl-[acyl-carrier protein] <=> 3-Ketopimeloyl-[acp] methyl ester + CO2 + Acyl-carrier protein (R10119, EC 2.3.1.179, 2.3.1.41). Catalysed by 3-oxoacyl-[acyl-carrier-protein] synthase I: fabB; 3-oxoacyl-[acyl-carrier-protein] synthase II: HV782_004555, fabF.
(7) 3-Ketopimeloyl-[acp] methyl ester <=> 3-Hydroxypimeloyl-[acp] methyl ester. 3-Ketopimeloyl-[acp] methyl ester + NADPH + H+ <=> 3-Hydroxypimeloyl-[acp] methyl ester + NADP+ (R10120, EC 1.1.1.100). Catalysed by 3-oxoacyl-[acyl-carrier protein] reductase: HV782_004270, HV782_004570, HV782_009940, HV782_014665, HV782_015045, fabG, HV782_023050.
(8) 3-Hydroxypimeloyl-[acp] methyl ester <=> Enoylpimeloyl-[acp] methyl ester. 3-Hydroxypimeloyl-[acp] methyl ester <=> Enoylpimeloyl-[acp] methyl ester + H2O (R10121, EC 4.2.1.59). Catalysed by 3-hydroxyacyl-[acyl-carrier-protein] dehydratase: fabZ.
(9) Enoylpimeloyl-[acp] methyl ester <=> Pimeloyl-[acyl-carrier protein] methyl ester. Enoylpimeloyl-[acp] methyl ester + NADPH + H+ <=> Pimeloyl-[acyl-carrier protein] methyl ester + NADP+ (R10122, EC 1.3.1.10). Catalysed by enoyl-[acyl-carrier protein] reductase I: HV782_017435.
(10) Pimeloyl-[acyl-carrier protein] methyl ester <=> Pimeloyl-[acyl-carrier protein]. Pimeloyl-[acyl-carrier protein] methyl ester + H2O <=> Pimeloyl-[acyl-carrier protein] + Methanol (R09725, EC 3.1.1.85). Catalysed by pimeloyl-[acyl-carrier protein] methyl ester esterase: HV782_026715.

Reaction sequence 13:
(1) GTP <=> 2,5-Diamino-6-(5-phospho-D-ribosylamino)pyrimidin-4(3H)-one. GTP + 4 H2O <=> Formate + 2,5-Diamino-6-(5-phospho-D-ribosylamino)pyrimidin-4(3H)-one + 2 Orthophosphate (R00425, EC 3.5.4.25). Catalysed by GTP cyclohydrolase II: ribA (HV782_025860); 3,4-dihydroxy 2-butanone 4-phosphate synthase / GTP cyclohydrolase II: HV782_012865, ribB (HV782_025890).
(2) 2,5-Diamino-6-(5-phospho-D-ribosylamino)pyrimidin-4(3H)-one <=> 5-Amino-6-(5'-phosphoribosylamino)uracil. 2,5-Diamino-6-(5-phospho-D-ribosylamino)pyrimidin-4(3H)-one + H2O <=> 5-Amino-6-(5'-phosphoribosylamino)uracil + Ammonia (R03459, EC 3.5.4.26). Catalysed by diaminohydroxyphosphoribosylaminopyrimidine deaminase / 5-amino-6-(5-phosphoribosylamino)uracil reductase: ribD (HV782_025900).
(3) 5-Amino-6-(5'-phosphoribosylamino)uracil <=> 5-Amino-6-(5'-phospho-D-ribitylamino)uracil. 5-Amino-6-(5'-phospho-D-ribitylamino)uracil + NADP+ <=> 5-Amino-6-(5'-phosphoribosylamino)uracil + NADPH + H+ (R03458, EC 1.1.1.193). Catalysed by diaminohydroxyphosphoribosylaminopyrimidine deaminase / 5-amino-6-(5-phosphoribosylamino)uracil reductase: ribD.
(4) 5-Amino-6-(5'-phospho-D-ribitylamino)uracil <=> 5-Amino-6-(1-D-ribitylamino)uracil. 5-Amino-6-(5'-phospho-D-ribitylamino)uracil + H2O <=> 5-Amino-6-(1-D-ribitylamino)uracil + Orthophosphate (R07280, EC 3.1.3.104). Catalysed by FMN hydrolase / 5-amino-6-(5-phospho-D-ribitylamino)uracil phosphatase: HV782_028315.
(5) New starting compound: D-Ribulose 5-phosphate <=> L-3,4-Dihydroxybutan-2-one 4-phosphate. D-Ribulose 5-phosphate <=> L-3,4-Dihydroxybutan-2-one 4-phosphate + Formate (R07281, EC 4.1.99.12). Catalysed by 3,4-dihydroxy 2-butanone 4-phosphate synthase / GTP cyclohydrolase II: HV782_012865, ribB.
(6) 5-Amino-6-(1-D-ribitylamino)uracil + L-3,4-Dihydroxybutan-2-one 4-phosphate <=> 6,7-Dimethyl-8-(D-ribityl)lumazine. 5-Amino-6-(1-D-ribitylamino)uracil + L-3,4-Dihydroxybutan-2-one 4-phosphate <=> 6,7-Dimethyl-8-(D-ribityl)lumazine + 2 H2O + Orthophosphate (R04457, EC 2.5.1.78). Catalysed by 6,7-dimethyl-8-ribityllumazine synthase: HV782_021870, ribE (HV782_025885).
(7) 6,7-Dimethyl-8-(D-ribityl)lumazine <=> Riboflavin. 2 6,7-Dimethyl-8-(D-ribityl)lumazine <=> Riboflavin + 5-Amino-6-(1-D-ribitylamino)uracil (R00066, EC 2.5.1.9). Catalysed by riboflavin synthase: HV782_025895.
(8) Riboflavin <=> FMN. ATP + Riboflavin <=> ADP + FMN (R00549, EC 2.7.1.26). Catalysed by riboflavin kinase / FMN adenylyltransferase: ribF (HV782_025040).
(9) FMN <=> FAD. ATP + FMN <=> Diphosphate + FAD (R00161, EC 2.7.7.2). Catalysed by riboflavin kinase / FMN adenylyltransferase: ribF.

Reaction sequence 14 (genes listed for only part of it):
(1) 5-Phospho-alpha-D-ribose 1-diphosphate <=> 1-(5-Phospho-D-ribosyl)-ATP. 1-(5-Phospho-D-ribosyl)-ATP + Diphosphate <=> ATP + 5-Phospho-alpha-D-ribose 1-diphosphate (R01071, EC 2.4.2.17). Catalysed by ATP phosphoribosyltransferase: HV782_005405; ATP phosphoribosyltransferase regulatory subunit: HV782_003615.
(2) 1-(5-Phospho-D-ribosyl)-ATP <=> Phosphoribosyl-AMP. 1-(5-Phospho-D-ribosyl)-ATP + H2O <=> Phosphoribosyl-AMP + Diphosphate (R04035, EC 3.6.1.31). Catalysed by phosphoribosyl-ATP pyrophosphohydrolase: HV782_002955.
(3) Phosphoribosyl-AMP <=> 5-(5-Phospho-D-ribosylaminoformimino)-1-(5-phosphoribosyl)-imidazole-4-carboxamide. Phosphoribosyl-AMP + H2O <=> 5-(5-Phospho-D-ribosylaminoformimino)-1-(5-phosphoribosyl)-imidazole-4-carboxamide (R04037, EC 3.5.4.19). Catalysed by phosphoribosyl-AMP cyclohydrolase: hisI (HV782_002960).
(4) 5-(5-Phospho-D-ribosylaminoformimino)-1-(5-phosphoribosyl)-imidazole-4-carboxamide <=> N-(5'-Phospho-D-1'-ribulosylformimino)-5-amino-1-(5''-phospho-D-ribosyl)-4-imidazolecarboxamide (R04640, EC 5.3.1.16). Catalysed by phosphoribosylformimino-5-aminoimidazole carboxamide ribotide isomerase: hisA (HV782_002680).
(5) N-(5'-Phospho-D-1'-ribulosylformimino)-5-amino-1-(5''-phospho-D-ribosyl)-4-imidazolecarboxamide <=> D-erythro-1-(Imidazol-4-yl)glycerol 3-phosphate. N-(5'-Phospho-D-1'-ribulosylformimino)-5-amino-1-(5''-phospho-D-ribosyl)-4-imidazolecarboxamide + L-Glutamine <=> D-erythro-1-(Imidazol-4-yl)glycerol 3-phosphate + 1-(5'-Phosphoribosyl)-5-amino-4-imidazolecarboxamide + L-Glutamate (R04558, EC 4.3.2.10). Catalysed by imidazole glycerol-phosphate synthase subunit HisF: hisF (HV782_002685); imidazole glycerol-phosphate synthase subunit HisH: hisH (HV782_002670).
(6) D-erythro-1-(Imidazol-4-yl)glycerol 3-phosphate <=> 3-(Imidazol-4-yl)-2-oxopropyl phosphate. D-erythro-1-(Imidazol-4-yl)glycerol 3-phosphate <=> 3-(Imidazol-4-yl)-2-oxopropyl phosphate + H2O (R03457, EC 4.2.1.19). Catalysed by imidazoleglycerol-phosphate dehydratase: hisB (HV782_002665).
(7) 3-(Imidazol-4-yl)-2-oxopropyl phosphate <=> L-Histidinol phosphate. L-Histidinol phosphate + 2-Oxoglutarate <=> 3-(Imidazol-4-yl)-2-oxopropyl phosphate + L-Glutamate (R03243, EC 2.6.1.9). Catalysed by histidinol-phosphate aminotransferase: hisC (HV782_005415), hisC (HV782_020810).
(8) L-Histidinol phosphate <=> L-Histidinol. Reaction R03013. No gene is listed for this step.
(9) L-Histidinol <=> L-Histidinal. L-Histidinol + NAD+ <=> L-Histidinal + NADH + H+ (R03012, EC 1.1.1.23). Catalysed by histidinol dehydrogenase: hisD (HV782_005410).
(10) L-Histidinal <=> L-Histidine. L-Histidinal + H2O + NAD+ <=> L-Histidine + NADH + H+ (R01163, EC 1.1.1.23). Catalysed by histidinol dehydrogenase: hisD.

Reaction sequence 15:
(1) L-Leucine <=> 4-Methyl-2-oxopentanoate. L-Leucine + 2-Oxoglutarate <=> 4-Methyl-2-oxopentanoate + L-Glutamate (R01090, EC 2.6.1.42). Catalysed by branched-chain amino acid aminotransferase: HV782_017970.
(2) 4-Methyl-2-oxopentanoate + Enzyme N6-(lipoyl)lysine => [Dihydrolipoyllysine-residue (2-methylpropanoyl)transferase] S-(3-methylbutanoyl)dihydrolipoyllysine. 4-Methyl-2-oxopentanoate + Thiamin diphosphate <=> 3-Methyl-1-hydroxybutyl-ThPP + CO2 (R07601, EC 1.2.4.4). Catalysed by 2-oxoisovalerate dehydrogenase E1 component subunit alpha: HV782_017950; 2-oxoisovalerate dehydrogenase E1 component subunit beta: HV782_017955. Then: 3-Methyl-1-hydroxybutyl-ThPP + Enzyme N6-(lipoyl)lysine <=> [Dihydrolipoyllysine-residue (2-methylpropanoyl)transferase] S-(3-methylbutanoyl)dihydrolipoyllysine + Thiamin diphosphate (R07602, EC 1.2.4.4). Catalysed by 2-oxoisovalerate dehydrogenase E1 component subunit alpha: HV782_017950; 2-oxoisovalerate dehydrogenase E1 component subunit beta: HV782_017955.
(3) [Dihydrolipoyllysine-residue (2-methylpropanoyl)transferase] S-(3-methylbutanoyl)dihydrolipoyllysine <=> 3-Methylbutanoyl-CoA + Enzyme N6-(dihydrolipoyl)lysine. 3-Methylbutanoyl-CoA + Enzyme N6-(dihydrolipoyl)lysine <=> CoA + [Dihydrolipoyllysine-residue (2-methylpropanoyl)transferase] S-(3-methylbutanoyl)dihydrolipoyllysine (R04097, EC 2.3.1.168). Catalysed by 2-oxoisovalerate dehydrogenase E2 component (dihydrolipoyl transacylase): HV782_017960.
(4) Enzyme N6-(dihydrolipoyl)lysine <=> Enzyme N6-(lipoyl)lysine. Reaction R07618 (lpdA), as in step 6 of reaction sequence 3.
(5) From the product of step 3: 3-Methylbutanoyl-CoA <=> 3-Methylcrotonyl-CoA. 3-Methylbutanoyl-CoA + FAD <=> 3-Methylcrotonyl-CoA + FADH2 (R04095, EC 1.3.8.4, 1.3.8.7). Catalysed by acyl-CoA dehydrogenase: HV782_010240, HV782_018690; isovaleryl-CoA dehydrogenase: HV782_018715.
(6) 3-Methylcrotonyl-CoA <=> 3-Methylglutaconyl-CoA. ATP + 3-Methylcrotonyl-CoA + HCO3- <=> ADP + Orthophosphate + 3-Methylglutaconyl-CoA (R04138, EC 6.4.1.4). Catalysed by 3-methylcrotonyl-CoA carboxylase alpha subunit: HV782_018730; 3-methylcrotonyl-CoA carboxylase beta subunit: HV782_018720.
(7) 3-Methylglutaconyl-CoA <=> (S)-3-Hydroxy-3-methylglutaryl-CoA. (S)-3-Hydroxy-3-methylglutaryl-CoA <=> 3-Methylglutaconyl-CoA + H2O (R02085, EC 4.2.1.18). Catalysed by methylglutaconyl-CoA hydratase: HV782_018725.
(8) (S)-3-Hydroxy-3-methylglutaryl-CoA <=> Acetoacetate. (S)-3-Hydroxy-3-methylglutaryl-CoA <=> Acetyl-CoA + Acetoacetate (R01360, EC 4.1.3.4). Catalysed by hydroxymethylglutaryl-CoA lyase: HV782_018705.

Reaction sequence 16:
(1) Chorismate <=> 4-Hydroxybenzoate. 4-Hydroxybenzoate + Pyruvate <=> Chorismate (R01302, EC 4.1.3.40). Catalysed by chorismate lyase: HV782_000475.
(2) 4-Hydroxybenzoate + all-trans-Polyprenyl diphosphate <=> 4-Hydroxy-3-polyprenylbenzoate. all-trans-Polyprenyl diphosphate + 4-Hydroxybenzoate <=> 4-Hydroxy-3-polyprenylbenzoate + Diphosphate (R05000, EC 2.5.1.39). Catalysed by 4-hydroxybenzoate polyprenyltransferase: ubiA (HV782_000480).
(3) 4-Hydroxy-3-polyprenylbenzoate <=> 2-Polyprenylphenol. 2-Polyprenylphenol + CO2 <=> 4-Hydroxy-3-polyprenylbenzoate (R04985, EC 4.1.1.98). Catalysed by 4-hydroxy-3-polyprenylbenzoate decarboxylase: ubiD (HV782_028070); flavin prenyltransferase: HV782_011860, ubiX (HV782_025720).
(4) 2-Polyprenylphenol <=> 2-Polyprenyl-6-hydroxyphenol. 2-Polyprenylphenol + NADPH + H+ + Oxygen <=> 2-Polyprenyl-6-hydroxyphenol + NADP+ + H2O (R08768, EC 1.14.13.240). Catalysed by 2-polyprenylphenol 6-hydroxylase: HV782_027970.
(5) 2-Polyprenyl-6-hydroxyphenol <=> 2-Polyprenyl-6-methoxyphenol. 2-Polyprenyl-6-hydroxyphenol + S-Adenosyl-L-methionine <=> 2-Polyprenyl-6-methoxyphenol + S-Adenosyl-L-homocysteine (R08769, EC 2.1.1.222). Catalysed by 2-polyprenyl-6-hydroxyphenyl methylase / 3-demethylubiquinone-9 3-methyltransferase: ubiG (HV782_020840).
(6) 2-Polyprenyl-6-methoxyphenol <=> 2-Methoxy-6-all-trans-polyprenyl-1,4-benzoquinol. 2-Polyprenyl-6-methoxyphenol + Oxygen <=> 2-Methoxy-6-all-trans-polyprenyl-1,4-benzoquinol + H2O (R12658, EC 1.14.13.-). Catalysed by 2-octaprenyl-6-methoxyphenol hydroxylase: ubiH (HV782_027975).
(7) 2-Methoxy-6-all-trans-polyprenyl-1,4-benzoquinol <=> 5-Methoxy-2-methyl-3-(all-trans-polyprenyl)benzene-1,4-diol. S-Adenosyl-L-methionine + 2-Methoxy-6-all-trans-polyprenyl-1,4-benzoquinol <=> S-Adenosyl-L-homocysteine + 5-Methoxy-2-methyl-3-(all-trans-polyprenyl)benzene-1,4-diol (R09737, EC 2.1.1.201). Catalysed by demethylmenaquinone methyltransferase / 2-methoxy-6-polyprenyl-1,4-benzoquinol methylase: ubiE (HV782_002975).
(8) 5-Methoxy-2-methyl-3-(all-trans-polyprenyl)benzene-1,4-diol <=> 3-Demethylubiquinol. 5-Methoxy-2-methyl-3-(all-trans-polyprenyl)benzene-1,4-diol + Reduced acceptor + Oxygen <=> 3-Demethylubiquinol + Acceptor + H2O (R12067, EC 1.14.99.60). Catalysed by 3-demethoxyubiquinol 3-hydroxylase: coq7 (HV782_026395).
(9) 3-Demethylubiquinol <=> Ubiquinol. S-Adenosyl-L-methionine + 3-Demethylubiquinol <=> S-Adenosyl-L-homocysteine + Ubiquinol (R12657, EC 2.1.1.64). Catalysed by 2-polyprenyl-6-hydroxyphenyl methylase / 3-demethylubiquinone-9 3-methyltransferase: ubiG.

Reaction sequence 17 (genes listed for only part of it):
(1) L-Lysine <=> 5-Aminopentanamide. L-Lysine + Oxygen <=> 5-Aminopentanamide + CO2 + H2O (R00449, EC 1.13.12.2). Catalysed by lysine 2-monooxygenase: HV782_026615.
(2) 5-Aminopentanamide <=> 5-Aminopentanoate. 5-Aminopentanamide + H2O <=> 5-Aminopentanoate + Ammonia (R02273, EC 3.5.1.30). Catalysed by 5-aminopentanamidase: HV782_026620.
(3) 5-Aminopentanoate <=> 5-Oxopentanoate. 5-Aminopentanoate + 2-Oxoglutarate <=> 5-Oxopentanoate + L-Glutamate (R02274, EC 2.6.1.48). Catalysed by 4-aminobutyrate aminotransferase / (S)-3-amino-2-methylpropionate transaminase / 5-aminovalerate transaminase: HV782_023310; 5-aminovalerate/4-aminobutyrate aminotransferase: gabT (HV782_001990).
(4) 5-Oxopentanoate <=> Glutarate. 5-Oxopentanoate + NAD+ + H2O <=> Glutarate + NADH + H+ (R02401, EC 1.2.1.20). Catalysed by succinate-semialdehyde dehydrogenase / glutarate-semialdehyde dehydrogenase: gabD (HV782_001985), HV782_012470.
(5) Glutarate + 2-Oxoglutarate <=> (S)-2-Hydroxyglutarate + Succinate. Reaction R12216. No gene is listed for this step.

This pathway is Metabolic pathways - Pseudomonas monsensis.
KEGG pathway pmoe01100
